One subsystem of AGORA2 Staphylococcus aureus M1083, a genome-scale metabolic model of Staphylococcus aureus M1083, version 2.01: 24 reactions and 18 genes.

1. 4-amino-4-deoxychorismate synthase, EC 2.6.1.85
   chorismate + L-glutamine => 4-amino-4-deoxychorismate + L-glutamate  (cytosol)
   Genes: 1169264.3.633_21.peg or 1169264.3.634_22.peg

2. 4-aminobenzoate synthase, EC 4.1.3.38
   4-amino-4-deoxychorismate => 4-Aminobenzoate + H+ + Pyruvate  (cytosol)
   Genes: 1169264.3.634_22.peg or 1169264.3.635.peg

3. dihydropteroate synthase, EC 2.5.1.15
   2-Amino-4-hydroxy-6-hydroxymethyl-7,8-dihydropteridine + 4-Aminobenzoate => Dihydropteroate + H2O  (cytosol)
   Genes: WW3_RS06155

4. dihydrofolate synthase, EC 6.3.2.12
   ATP + Dihydropteroate + L-glutamate => ADP + 7,8-Dihydrofolate + H+ + phosphate  (cytosol)
   Genes: 1169264.3.1520_11_19.peg

5. dihydrofolate reductase, EC 1.5.1.3
   7,8-Dihydrofolate + NADP+ <=> Folate + NADPH  (cytosol)
   Genes: WW3_RS10415

6. Dihydrofolate Reductase, EC 1.5.1.3
   7,8-Dihydrofolate + H+ + NADPH <=> NADP+ + 5,6,7,8-Tetrahydrofolate  (cytosol)
   Genes: 1169264.3.1281_12.peg

7. TetrahydrofolateL-glutamate gamma-ligase (ADP-forming), EC 6.3.2.17
   ATP + L-glutamate + 5,6,7,8-Tetrahydrofolate => ADP + H+ + phosphate + Tetrahydrofolyl-[Glu](2)  (cytosol)
   Genes: 1169264.3.1520_11_19.peg

8. Formate-Tetrahydrofolate Ligase, EC 6.3.2.17
   ATP + Formate + 5,6,7,8-Tetrahydrofolate => 10-Formyltetrahydrofolate + ADP + phosphate  (cytosol)
   Genes: WW3_RS11910

9. Folylpolyglutamate Synthetase (10Fthf), EC 6.3.2.17
   10-Formyltetrahydrofolate + ATP + 4 L-glutamate => 10-formyltetrahydrofolate-[Glu](5) + ADP + 3 H2O + H+ + phosphate  (cytosol)
   Genes: WW3_RS11545 and WW3_RS11545

10. Methenyltetrahydrofolate Cyclohydrolase, EC 3.5.4.9
   H2O + 5,10-Methenyltetrahydrofolate <=> 10-Formyltetrahydrofolate + H+  (cytosol)
   Genes: WW3_RS11910 or (WW3_RS08460 and WW3_RS08460)

11. dihydropteroate synthase, EC 2.5.1.15
   2-Amino-4-hydroxy-6-hydroxymethyl-7,8-dihydropteridine diphosphate + 4-Aminobenzoate => Dihydropteroate + Diphosphate  (cytosol)
   Genes: 1169264.3.434.peg

12. alkaline phosphatase (Dihydroneopterin), EC 3.1.3.1
   7,8-dihydroneopterin 3-triphosphate(4-) + 3 H2O => Dihydroneopterin + 2 H+ + 3 phosphate  (cytosol)
   Genes: WW3_RS16460

13. dihydroneopterin aldolase, EC 4.1.2.25
   Dihydroneopterin => 2-Amino-4-hydroxy-6-hydroxymethyl-7,8-dihydropteridine + glycolaldehyde  (cytosol)
   Genes: 1169264.3.435_7.peg

14. 2-amino-4-hydroxy-6-hydroxymethyldihydropteridine diphosphokinase, EC 2.7.6.3
   2-Amino-4-hydroxy-6-hydroxymethyl-7,8-dihydropteridine + ATP => 2-Amino-4-hydroxy-6-hydroxymethyl-7,8-dihydropteridine diphosphate + AMP + H+  (cytosol)
   Genes: 1169264.3.436.peg

15. Meso-diaminopimelate D-dehydrogenase, EC 1.4.1.16
   meso-2,6-Diaminoheptanedioate + H2O + NADP+ <=> H+ + L-2-Amino-6-oxopimelate + NADPH + Ammonium  (cytosol)
   Genes: 1169264.3.1256.peg

16. Dihydroneopterin triphosphate pyrophosphatase, EC 3.6.1.-
   7,8-dihydroneopterin 3-triphosphate(4-) + H2O => Dihydroneopterin monophosphate + H+ + Diphosphate  (cytosol)

17. Dihydroneopterin monophosphate dephosphorylase, EC 3.6.1.-
   Dihydroneopterin monophosphate + H2O => Dihydroneopterin + phosphate  (cytosol)

18. 5-Formethyltetrahydrofolate Cyclo-Ligase, EC 6.3.3.2
   5-formyltetrahydrofolate(2-) + ATP => ADP + 5,10-Methenyltetrahydrofolate + phosphate  (cytosol)
   Genes: WW3_RS10995

19. Methylenetetrahydrofolate Dehydrogenase (NADP), EC 1.5.1.5
   5,10-Methylenetetrahydrofolate + NADP+ <=> 5,10-Methenyltetrahydrofolate + NADPH  (cytosol)
   Genes: WW3_RS08460 and WW3_RS08460

20. methylenetetrahydrofolate reductase NADPH2, EC 1.5.1.20
   5-Methyltetrahydrofolate + NADP+ <=> 2 H+ + 5,10-Methylenetetrahydrofolate + NADPH  (cytosol)
   Genes: WW3_RS05495

21. GTP 7, 8-8, 9-Dihydrolase, EC 3.5.4.16
   GTP + H2O => Formamidopyrimidine nucleoside triphosphate  (cytosol)
   Genes: WW3_RS06485

22. Formamidopyrimidine Nucleoside Triphosphate 7, 8-8, 9-Dihydrolase, EC 3.5.4.16
   Formamidopyrimidine nucleoside triphosphate + H2O => 2,5-Diaminopyrimidine nucleoside triphosphate + Formate + H+  (cytosol)
   Genes: WW3_RS06485

23. GTP 7, 8-8, 9-Dihydrolase, EC 3.5.4.16
   2,5-Diaminopyrimidine nucleoside triphosphate => 2,5-Diamino-6-(5-triphosphoryl-3,4-trihydroxy-2-oxopentyl)- amino-4-oxopyrimidine  (cytosol)
   Genes: WW3_RS06485

24. 2-Amino-4-Hydroxy-6- (Erythro-1, 2, 3-Trihydroxypropyl) Dihydropteridine Triphosphate 7, 8-8, 9-Dihydrolase, EC 3.5.4.16
   7,8-dihydroneopterin 3-triphosphate(4-) + H2O => 2,5-Diamino-6-(5-triphosphoryl-3,4-trihydroxy-2-oxopentyl)- amino-4-oxopyrimidine  (cytosol)
   Genes: WW3_RS06485

Genes: 1169264.3.634_22.peg, 1169264.3.635.peg, 1169264.3.633_21.peg, WW3_RS16460, 1169264.3.1256.peg, WW3_RS10415, 1169264.3.1281_12.peg, 1169264.3.1520_11_19.peg, 1169264.3.435_7.peg, WW3_RS06155, 1169264.3.434.peg, WW3_RS11545, WW3_RS10995, WW3_RS11910, 1169264.3.436.peg, WW3_RS05495, WW3_RS08460, WW3_RS06485

Subsystem: Folate metabolism